Organism: Mus musculus
Category: Metabolic
Propagated by homology from PW038870

Summary:
A triglyceride (TG, triacylglycerol, TAG, or triacylglyceride) is an ester derived from glycerol and three fatty acids. Triglycerides are the main constituents of body fat in humans and other animals, as well as vegetable fat. They are also present in the blood to enable the bidirectional transference of adipose fat and blood glucose from the liver, and are a major component of human skin oils (Wikipedia). De novo biosynthesis of triglycerides is also known as the phosphatidic acid pathway, and it is mainly associated with the liver and adipose tissue. All membrane-localized enzymes are coloured dark green in the image. First, dihydroxyacetone phosphate (or glycerone phosphate) from glycolysis is used by the cytosolic enzyme glycerol-3-phosphate dehydrogenase [NAD(+)] to synthesize sn-glycerol 3-phosphate. Second, the mitochondrial outer membrane enzyme glycerol-3-phosphate acyltransferase esterifies an acyl-group to the sn-1 position of sn-glycerol 3-phosphate to form 1-acyl-sn-glycerol 3-phosphate (lysophosphatidic acid or LPA). The next three steps are localized to the endoplasmic reticulum membrane. The enzyme 1-acyl-sn-glycerol-3-phosphate acyltransferase converts LPA into phosphatidic acid (1,2-diacyl-sn-glycerol 3-phosphate) by esterifying an acyl-group to the sn-2 position of the glycerol backbone. Next, magnesium-dependent phosphatidate phosphatase catalyzes the conversion of phosphatidic acid into diacylglycerol. Last, the enzyme diacylglycerol O-acyltransferase synthesizes triacylglycerol from diacylglycerol and a fatty acyl-CoA.

Reactions:
1. NADH + Dihydroxyacetone phosphate + Hydrogen Ion => NAD + Glycerol 3-phosphate; catalyst: Glycerol-3-phosphate dehydrogenase [NAD(+)], cytoplasmic (Gpd1)
2. Anteisoheneicosanoyl-CoA + Glycerol 3-phosphate => Coenzyme A + LPA(a-21:0/0:0); catalyst: Glycerol-3-phosphate acyltransferase 1, mitochondrial (Gpam)
3. Transport: LPA(a-21:0/0:0) [Mitochondrial Outer Membrane] => LPA(a-21:0/0:0) [Endoplasmic Reticulum Membrane]
4. LPA(a-21:0/0:0) + Tetradecanoyl-CoA => Coenzyme A + PA(a-21:0/14:0); catalyst: 1-acyl-sn-glycerol-3-phosphate acyltransferase beta (Agpat2)
5. Water + PA(a-21:0/14:0) => DG(a-21:0/14:0/0:0) + Phosphate; catalyst: Phosphatidate phosphatase LPIN1 (Lpin1)
6. DG(a-21:0/14:0/0:0) + Anteisopentadecanoyl-CoA => Coenzyme A + TG(a-21:0/14:0/a-15:0); catalyst: Diacylglycerol O-acyltransferase 1 (Dgat1)

Linked pathways:
Glycolysis via Dihydroxyacetone phosphate

Proteins:
Diacylglycerol O-acyltransferase 1 (Dgat1, Q9Z2A7); Glycerol-3-phosphate acyltransferase 1, mitochondrial (Gpam, Q61586); Phosphatidate phosphatase LPIN1 (Lpin1, Q91ZP3); 1-acyl-sn-glycerol-3-phosphate acyltransferase beta (Agpat2, Q8K3K7); Glycerol-3-phosphate dehydrogenase [NAD(+)], cytoplasmic (Gpd1, P13707)

Metabolites:
Anteisoheneicosanoyl-CoA; Anteisopentadecanoyl-CoA; Coenzyme A; DG(a-21:0/14:0/0:0); Dihydroxyacetone phosphate; Glycerol 3-phosphate; Hydrogen Ion; LPA(a-21:0/0:0); NAD; NADH; PA(a-21:0/14:0); Phosphate; TG(a-21:0/14:0/a-15:0); Tetradecanoyl-CoA; Water

References:
PMID 8944226

Pathway: De Novo Triacylglycerol Biosynthesis TG(a-21:0/14:0/a-15:0) (SMP0103106, PW104146)